One subsystem of bin_010 (David-Lee86/min-com-choc), a genome-scale metabolic model of an organism or community that the file does not name: 6 reactions and 6 genes.

1. Chorismate pyruvate-lyase (amino-accepting)
   chorismate + L-glutamine -> H+ + anthranilate + L-glutamate + pyruvate  (cytosol)
   Genes: (bin_010_contig18_29317_29496_+) or (bin_010_contig18_26197_26493_+) or (bin_010_contig18_26513_27742_+) or (bin_010_contig18_27800_28396_+) or (bin_010_contig18_28389_29258_+)

2. N-(5-Phospho-D-ribosyl)anthranilate:pyrophosphate
   anthranilate + 5-phospho-α-D-ribose 1-diphosphate -> N-(5-phosphoribosyl)-anthranilate + diphosphate  (cytosol)
   Genes: (bin_010_contig18_29317_29496_+) or (bin_010_contig18_28389_29258_+)

3. N-(5-Phospho-beta-D-ribosyl)anthranilate ketol-isomerase
   N-(5-phosphoribosyl)-anthranilate -> 1-(2-carboxyphenylamino)-1-deoxy-D-ribulose 5-phosphate  (cytosol)

4. 1-(2-Carboxyphenylamino)-1-deoxy-D-ribulose-5-phosphate
   H+ + 1-(2-carboxyphenylamino)-1-deoxy-D-ribulose 5-phosphate -> (1S,2R)-1-C-(indol-3-yl)glycerol 3-phosphate + CO2 + H2O  (cytosol)
   Genes: bin_010_contig18_29578_30378_+

5. (1S,2R)-1-C-(indol-3-yl)glycerol 3-phosphate
   (1S,2R)-1-C-(indol-3-yl)glycerol 3-phosphate -> indole + D-glyceraldehyde 3-phosphate  (cytosol)

6. L-Serine hydro-lyase (adding indoleglycerol-phosphate)
   L-serine + indole -> L-tryptophan + H2O  (cytosol)

Genes: bin_010_contig18_29578_30378_+, bin_010_contig18_29317_29496_+, bin_010_contig18_28389_29258_+, bin_010_contig18_26197_26493_+, bin_010_contig18_26513_27742_+, bin_010_contig18_27800_28396_+

Subsystem: L-tryptophan biosynthesis